Reactions with no subsystem in Lacticaseibacillus rhamnosus (part 1 of 2)
Subsystem of Lactobacillus rhamnosus strain 944_LRHA (Tjmoutinho/Lactobacillus), a genome-scale metabolic model of Lacticaseibacillus rhamnosus. It holds 297 reactions and 216 genes.

1. N-Acyl-L-aspartate amidohydrolase, EC 3.5.1.15
   H2O + N-Acyl-L-aspartate ⇌ L-Aspartate + Carboxylic acid  (cytosol)
   Genes: 47715__SBML_DOTuSBML_DOT__peg_._407

2. aminopeptidase, EC 3.4.13.18
   H2O + gly-asp-L ⇌ Glycine + L-Aspartate  (cytosol)
   Genes: 47715__SBML_DOTuSBML_DOT__peg_._2452 or (47715__SBML_DOTuSBML_DOT__peg_._704 or 47715__SBML_DOTuSBML_DOT__peg_._87)

3. Gly-Phe aminopeptidase, EC 3.4.11.2
   H2O + Gly-Phe ⇌ Glycine + L-Phenylalanine  (cytosol)
   Genes: 47715__SBML_DOTuSBML_DOT__peg_._2452 or (47715__SBML_DOTuSBML_DOT__peg_._704 or 47715__SBML_DOTuSBML_DOT__peg_._87)

4. aminopeptidase, EC 3.4.13.18
   H2O + L-alanylglycine ⇌ Glycine + L-Alanine  (cytosol)
   Genes: 47715__SBML_DOTuSBML_DOT__peg_._2452 or (47715__SBML_DOTuSBML_DOT__peg_._704 or 47715__SBML_DOTuSBML_DOT__peg_._87)

5. Gly-Try aminopeptidase, EC 3.4.11.2
   H2O + Gly-Tyr ⇌ Glycine + L-Tyrosine  (cytosol)
   Genes: 47715__SBML_DOTuSBML_DOT__peg_._2452 or (47715__SBML_DOTuSBML_DOT__peg_._704 or 47715__SBML_DOTuSBML_DOT__peg_._87)

6. aminopeptidase, EC 3.4.13.18
   H2O + Gly-Gln ⇌ Glycine + L-Glutamine  (cytosol)
   Genes: 47715__SBML_DOTuSBML_DOT__peg_._2452 or (47715__SBML_DOTuSBML_DOT__peg_._704 or 47715__SBML_DOTuSBML_DOT__peg_._87)

7. Gly-Cys aminopeptidase, EC 3.4.11.2
   H2O + Gly-Cys ⇌ Glycine + L-Cysteine  (cytosol)
   Genes: 47715__SBML_DOTuSBML_DOT__peg_._2452 or (47715__SBML_DOTuSBML_DOT__peg_._704 or 47715__SBML_DOTuSBML_DOT__peg_._87)

8. methionyl aminopeptidase
   H2O + gly-glu-L ⇌ L-Glutamate + Glycine  (cytosol)
   Genes: 47715__SBML_DOTuSBML_DOT__peg_._2452 or (47715__SBML_DOTuSBML_DOT__peg_._704 or 47715__SBML_DOTuSBML_DOT__peg_._87)

9. 10-Formyltetrahydrofolate:L-glutamate ligase (ADP-forming), EC 6.3.2.12, 6.3.2.17
   ATP + L-Glutamate + 10-Formyltetrahydrofolate → ADP + Phosphate + H+ + 10-Formyl-THF-L-glutamate  (cytosol)
   Genes: 47715__SBML_DOTuSBML_DOT__peg_._29 and 47715__SBML_DOTuSBML_DOT__peg_._29

10. methionyl aminopeptidase
   H2O + ala-L-glu-L ⇌ L-Glutamate + L-Alanine  (cytosol)
   Genes: 47715__SBML_DOTuSBML_DOT__peg_._2452 or (47715__SBML_DOTuSBML_DOT__peg_._704 or 47715__SBML_DOTuSBML_DOT__peg_._87)

11. 4-Hydroxy-L-glutamate:2-oxoglutarate aminotransferase, EC 2.6.1.23
   2-Oxoglutarate + 4-Hydroxy-L-glutamate ⇌ L-Glutamate + 4-Hydroxy-2-oxoglutarate  (cytosol)
   Genes: 47715__SBML_DOTuSBML_DOT__peg_._801 or 47715__SBML_DOTuSBML_DOT__peg_._86

12. ATP:L-glutamate 1-phosphotransferase, EC 2.7.2.13
   ATP + L-Glutamate + H+ ⇌ ADP + L-Glutamyl 1-phosphate  (cytosol)
   Genes: 47715__SBML_DOTuSBML_DOT__peg_._599

13. GramPositiveBiomass auto biomass
   41.2914 ATP + 0.00793966 NAD + 0.00793966 NADP + 0.00793966 CoA + 0.00793966 FAD + 0.00793966 Pyridoxal phosphate + 0.00793966 S-Adenosyl-L-methionine + 0.261005 L-Glutamate + 0.00793966 Heme + 0.00793966 Mn2+ + 0.409331 Glycine + 0.00793966 Zn2+ + 0.267561 L-Alanine + 0.0424026 GTP + 0.323695 L-Lysine + 0.148326 L-Aspartate + 0.00793966 GSH + 0.00793966 Sulfate + 0.193398 L-Arginine + 0.0261242 CTP + 0.261005 L-Glutamine + 0.216753 L-Serine + 0.00793966 TPP + 0.00793966 Cu2+ + 0.113498 L-Methionine + 0.0282247 UTP + 0.00793966 Ca2+ + 0.0544956 L-Tryptophan + 0.176189 L-Phenylalanine + 41.257 H+ + 0.11104 L-Tyrosine + 0.056954 L-Cysteine + 0.00793966 Tetrahydrofolate + 0.00793966 Cl- + 0.34746 L-Leucine + 0.0143106 dATP + 0.00793966 Putrescine + 0.0819482 L-Histidine + 0.161028 L-Proline + 0.148326 L-Asparagine + 0.00793966 Co2+ + 0.307716 L-Valine + 0.186842 L-Threonine + 0.00793966 Calomide + 0.00793966 10-Formyltetrahydrofolate + 0.00793966 K+ + 0.00793966 Riboflavin + 0.0125637 dGTP + 0.00793966 Mg + 0.00793966 Spermidine + 0.270429 L-Isoleucine + 0.00793966 5-Methyltetrahydrofolate + 0.0125637 dCTP + 0.0143106 TTP + 0.00793966 Siroheme + 0.00180606 Bactoprenyl diphosphate + 0.00793966 Fe2+ + 0.00793966 fe3 + 0.00180606 tcam + 0.00793966 ACP + 0.00793966 2-Demethylmenaquinone 8 + 0.00793966 Menaquinone 8 + 0.00858713 phosphatidylethanolamine dioctadecanoyl + 0.00858713 Phosphatidylglycerol dioctadecanoyl + 0.00793966 Ubiquinone-8 + 0.00180606 Peptidoglycan polymer (n subunits) + 0.00180606 glycerol teichoic acid (n=45), linked, unsubstituted + 0.00180606 glycerol teichoic acid (n=45), linked, D-ala substituted + 0.00180606 glycerol teichoic acid (n=45), linked, glucose substituted + 0.00858713 Diisoheptadecanoylphosphatidylethanolamine + 0.00858713 Dianteisoheptadecanoylphosphatidylethanolamine + 0.00858713 Diisoheptadecanoylphosphatidylglycerol + 0.00858713 Dianteisoheptadecanoylphosphatidylglycerol + 0.00180606 Stearoyllipoteichoic acid (n=24), linked, unsubstituted + 0.00180606 Isoheptadecanoyllipoteichoic acid (n=24), linked, unsubstituted + 0.00180606 Anteisoheptadecanoyllipoteichoic acid (n=24), linked, unsubstituted + 0.00180606 Stearoyllipoteichoic acid (n=24), linked, glucose substituted + 0.00180606 Isoheptadecanoyllipoteichoic acid (n=24), linked, glucose substituted + 0.00180606 Anteisoheptadecanoyllipoteichoic acid (n=24), linked, glucose substituted + 0.00180606 Stearoyllipoteichoic acid (n=24), linked, N-acetyl-D-glucosamine + 0.00180606 Isoheptadecanoyllipoteichoic acid (n=24), linked, N-acetyl-D-glucosamine + 0.00180606 Anteisoheptadecanoyllipoteichoic acid (n=24), linked, N-acetyl-D-glucosamine + 0.00180606 Stearoyllipoteichoic acid (n=24), linked, D-alanine substituted + 0.00180606 Isoheptadecanoyllipoteichoic acid (n=24), linked, D-alanine substituted + 0.00180606 Anteisoheptadecanoyllipoteichoic acid (n=24), linked, D-alanine substituted + 0.00858713 Stearoylcardiolipin (B. subtilis) + 0.00858713 Isoheptadecanoylcardiolipin (B. subtilis) + 0.00858713 Anteisoheptadecanoylcardiolipin (B. subtilis) + Protein biosynthesis + DNA replication + RNA transcription → 45.354 H2O + 41.257 ADP + 41.2491 Phosphate + 0.184895 PPi + 0.00793966 Dimethylbenzimidazole + 0.00793966 Cobinamide + Biomass + 0.00793966 apo-ACP + 0.00722423 Peptidoglycan polymer (n-1 subunits)  (cytosol)

14. Peptidoglycan subunit synthesis
   Undecaprenyl-diphospho-N-acetylmuramoyl--N-acetylglucosamine-L-ala-D-glu-meso-2-6-diaminopimeloyl-D-ala-D-ala + Peptidoglycan polymer (n-1 subunits) ⇌ Bactoprenyl diphosphate + Peptidoglycan polymer (n subunits)  (cytosol)
   Genes: 47715__SBML_DOTuSBML_DOT__peg_._249 or 47715__SBML_DOTuSBML_DOT__peg_._806 or 47715__SBML_DOTuSBML_DOT__peg_._897

15. Teichoic acid (glucose substituted) export, EC 3.6.3.40
   Prenol-45n teichoic acid-glucose substituted + Peptidoglycan polymer (n-1 subunits) → H+ + Undecaprenylphosphate + glycerol teichoic acid (n=45), linked, glucose substituted  (cytosol)

16. Teichoic acid (unsubstituted) export, EC 3.6.3.40
   Prenol-45n teichoic acid + Peptidoglycan polymer (n-1 subunits) → H+ + Undecaprenylphosphate + glycerol teichoic acid (n=45), linked, unsubstituted  (cytosol)

17. Teichoic acid (D-alanine substituted) export, EC 3.6.3.40
   Prenol-45n teichoic acid-alanine substituted + Peptidoglycan polymer (n-1 subunits) → H+ + Undecaprenylphosphate + glycerol teichoic acid (n=45), linked, D-ala substituted  (cytosol)

18. methionyl aminopeptidase
   H2O + ala-L-Thr-L ⇌ L-Alanine + L-Threonine  (cytosol)
   Genes: 47715__SBML_DOTuSBML_DOT__peg_._2452 or (47715__SBML_DOTuSBML_DOT__peg_._704 or 47715__SBML_DOTuSBML_DOT__peg_._87)

19. aminopeptidase, EC 3.4.13.18
   H2O + Ala-Gln ⇌ L-Alanine + L-Glutamine  (cytosol)
   Genes: 47715__SBML_DOTuSBML_DOT__peg_._2452 or (47715__SBML_DOTuSBML_DOT__peg_._704 or 47715__SBML_DOTuSBML_DOT__peg_._87)

20. aminopeptidase, EC 3.4.13.18
   H2O + ala-L-asp-L ⇌ L-Alanine + L-Aspartate  (cytosol)
   Genes: 47715__SBML_DOTuSBML_DOT__peg_._2452 or (47715__SBML_DOTuSBML_DOT__peg_._704 or 47715__SBML_DOTuSBML_DOT__peg_._87)

21. aminopeptidase, EC 3.4.13.18
   H2O + Ala-His ⇌ L-Alanine + L-Histidine  (cytosol)
   Genes: 47715__SBML_DOTuSBML_DOT__peg_._2452 or (47715__SBML_DOTuSBML_DOT__peg_._704 or 47715__SBML_DOTuSBML_DOT__peg_._87)

22. methionyl aminopeptidase
   H2O + H+ + met-L-ala-L ⇌ L-Alanine + L-Methionine  (cytosol)
   Genes: 47715__SBML_DOTuSBML_DOT__peg_._2452 or (47715__SBML_DOTuSBML_DOT__peg_._704 or 47715__SBML_DOTuSBML_DOT__peg_._87)

23. aminopeptidase, EC 3.4.13.18
   H2O + Gly-Met ⇌ Glycine + L-Methionine  (cytosol)
   Genes: 47715__SBML_DOTuSBML_DOT__peg_._2452 or (47715__SBML_DOTuSBML_DOT__peg_._704 or 47715__SBML_DOTuSBML_DOT__peg_._87)

24. Gly-Leu aminopeptidase, EC 3.4.11.2
   H2O + Gly-Leu ⇌ Glycine + L-Leucine  (cytosol)
   Genes: 47715__SBML_DOTuSBML_DOT__peg_._2452 or (47715__SBML_DOTuSBML_DOT__peg_._704 or 47715__SBML_DOTuSBML_DOT__peg_._87)

25. Glycodeoxycholate amidohydrolase, EC 3.5.1.24
   H2O + Glycodeoxycholate ⇌ Glycine + Deoxycholate  (cytosol)
   Genes: 47715__SBML_DOTuSBML_DOT__peg_._306

26. methionyl aminopeptidase
   H2O + gly-asn-L ⇌ Glycine + L-Asparagine  (cytosol)
   Genes: 47715__SBML_DOTuSBML_DOT__peg_._2452 or (47715__SBML_DOTuSBML_DOT__peg_._704 or 47715__SBML_DOTuSBML_DOT__peg_._87)

27. Taurodeoxycholate amidohydrolase, EC 3.5.1.24
   H2O + Taurodeoxycholate ⇌ Taurine + Deoxycholate  (cytosol)
   Genes: 47715__SBML_DOTuSBML_DOT__peg_._306

28. N(alpha)-Benzyloxycarbonyl-L-leucine urethanehydrolase, EC 3.5.1.64
   H2O + H+ + N(alpha)-Benzyloxycarbonyl-L-leucine ⇌ CO2 + L-Leucine + Phenylcarbinol  (cytosol)
   Genes: 47715__SBML_DOTuSBML_DOT__peg_._1152

29. L-Histidinol:NAD+ oxidoreductase, EC 1.1.1.23
   H2O + 2 NAD + L-Histidinol ⇌ 2 NADH + 3 H+ + L-Histidine  (cytosol)
   Genes: 47715__SBML_DOTuSBML_DOT__peg_._1476

30. thiazole phosphate synthesis
   ATP + L-Tyrosine + L-Cysteine + 1-deoxy-D-xylulose5-phosphate → H2O + CO2 + PPi + AMP + L-Alanine + 2 H+ + 4-Methyl-5--2-phosphoethyl-thiazole + 4-Hydroxy-benzylalcohol  (cytosol)
   Genes: 47715__SBML_DOTuSBML_DOT__peg_._840

31. O-Acylcarnitine acylhydrolase, EC 3.1.1.28
   H2O + O-Acylcarnitine ⇌ Carboxylic acid + H+ + Carnitine  (cytosol)
   Genes: 47715__SBML_DOTuSBML_DOT__peg_._2756

32. Acyl-CoA hydrolase, EC 3.1.2.18, 3.1.2.19, 3.1.2.20
   H2O + Acyl-CoA ⇌ CoA + Carboxylic acid + 2 H+  (cytosol)
   Genes: 47715__SBML_DOTuSBML_DOT__peg_._2664

33. palmitoyl-lipoteichoic acid synthesis (n=24), linked, glucose substituted, EC 2.4.1.52
   24 UDP-glucose + Palmitoyllipoteichoic acid (n=24), linked, unsubstituted ⇌ 24 UDP + Palmitoyllipoteichoic acid (n=24), linked, glucose substituted  (cytosol)
   Genes: 47715__SBML_DOTuSBML_DOT__peg_._2203 or 47715__SBML_DOTuSBML_DOT__peg_._2204 or 47715__SBML_DOTuSBML_DOT__peg_._83 or 47715__SBML_DOTuSBML_DOT__peg_._84

34. FACOAL160(ISO), EC 6.2.1.3
   ATP + CoA + fa6 → PPi + AMP + fa6coa  (cytosol)
   Genes: 47715__SBML_DOTuSBML_DOT__peg_._2438

35. 14-methyl-pentadecanoyl-ACP:[acyl-carrier-protein] transferase, EC 2.3.1.0
   CoA + 2 H+ + 14-methyl-pentadecanoyl-ACP ⇌ fa6coa + ACP  (cytosol)
   Genes: 47715__SBML_DOTuSBML_DOT__peg_._1243

36. [Acyl-carrier-protein] acetyltransferase
   CoA + Myristoyl-ACP ⇌ Myristoyl-CoA + ACP  (cytosol)
   Genes: 47715__SBML_DOTuSBML_DOT__peg_._1243

37. stearyl-ACP:[acyl-carrier-protein] transferase, EC 2.3.1.3
   CoA + H+ + Octodecanoyl-ACP ⇌ strcoa + ACP  (cytosol)
   Genes: 47715__SBML_DOTuSBML_DOT__peg_._1243

38. 13-methyl-tetra-decanoyl-ACP:[acyl-carrier-protein] transferase, EC 2.3.1.0
   CoA + 2 H+ + 13-methyl-tetra-decanoyl-ACP ⇌ fa3coa + ACP  (cytosol)
   Genes: 47715__SBML_DOTuSBML_DOT__peg_._1243

39. 2-methylbutanoyl-CoA:[acyl-carrier-protein] transferase, EC 2.3.1.0
   2-Methylbutyryl-CoA + ACP ⇌ CoA + H+ + 2-methylbutyryl-ACP  (cytosol)
   Genes: 47715__SBML_DOTuSBML_DOT__peg_._1243

40. 4-methyl-3-oxo-hexanoyl-ACP:malonyl-[acyl-carrier-protein] C-acyltransferase (decarboxylating), EC 2.3.1.0
   Malonyl-acyl-carrierprotein- + 2-methylbutyryl-ACP → CO2 + ACP + 4-methyl-3-oxo-hexanoyl-ACP  (cytosol)
   Genes: 47715__SBML_DOTuSBML_DOT__peg_._1241 and 47715__SBML_DOTuSBML_DOT__peg_._1246

41. 2-methylpropionyl-CoA:[acyl-carrier-protein] transferase, EC 2.3.1.0
   Isobutyryl-CoA + ACP ⇌ CoA + H+ + isobutyryl-ACP  (cytosol)
   Genes: 47715__SBML_DOTuSBML_DOT__peg_._1243

42. 2-methylpropionyl-ACP:malonyl-[acyl-carrier-protein] C-acyltransferase (decarboxylating), EC 2.3.1.0
   Malonyl-acyl-carrierprotein- + isobutyryl-ACP → CO2 + ACP + 4-methyl-3-oxo-pentanoyl-ACP  (cytosol)
   Genes: 47715__SBML_DOTuSBML_DOT__peg_._1241 and 47715__SBML_DOTuSBML_DOT__peg_._1246

43. 14-methyl-hexa-decanoyl-ACP:[acyl-carrier-protein] transferase, EC 2.3.1.0
   CoA + 2 H+ + 14-methyl-hexa-decanoyl-ACP ⇌ fa12coa + ACP  (cytosol)
   Genes: 47715__SBML_DOTuSBML_DOT__peg_._1243

44. anteisoheptadecanoyl-glycerol-3-phosphate O-acyltransferase, EC 2.3.1.15
   Glycerol-3-phosphate + fa12coa → CoA + 1-anteisoheptadecanoyl-sn-glycerol 3-phosphate  (cytosol)

45. anteisoheptadecanoyl-1-acylglycerol-3-phosphate O-acyltransferase, EC 2.3.1.51
   fa12coa + 1-anteisoheptadecanoyl-sn-glycerol 3-phosphate → CoA + H+ + 1,2-dianteisoheptadecanoyl-sn-glycerol 3-phosphate  (cytosol)

46. anteisoheptadecanoyl-Diacylglycerol kinase, EC 2.7.1.107
   ATP + 1,2-Dianteisoheptadecanoyl-sn-glycerol ⇌ ADP + 1,2-dianteisoheptadecanoyl-sn-glycerol 3-phosphate  (cytosol)
   Genes: 47715__SBML_DOTuSBML_DOT__peg_._1610

47. anteisoheptadecanoyl-phosphatidate cytidylyltransferase, EC 2.7.7.41
   CTP + 1,2-dianteisoheptadecanoyl-sn-glycerol 3-phosphate ⇌ PPi + H+ + CDP-1,2-dianteisoheptadecanoylglycerol  (cytosol)
   Genes: 47715__SBML_DOTuSBML_DOT__peg_._673

48. anteisoheptadecanoyl-CDPdiacylglycerol:sn-glycerol-3-phosphate 3-phosphatidyltransferase, EC 2.7.8.5
   Glycerol-3-phosphate + CDP-1,2-dianteisoheptadecanoylglycerol ⇌ CMP + Dianteisoheptadecanoylphosphatidylglycerophosphate  (cytosol)
   Genes: 47715__SBML_DOTuSBML_DOT__peg_._2773

49. anteisoheptadecanoyl-Phosphatidylglycerophosphate phosphohydrolase, EC 3.1.3.27
   H2O + Dianteisoheptadecanoylphosphatidylglycerophosphate → Phosphate + H+ + Dianteisoheptadecanoylphosphatidylglycerol  (cytosol)

50. anteisoheptadecanoyl-cardiolipin synthase
   2 Dianteisoheptadecanoylphosphatidylglycerol → Glycerol + Anteisoheptadecanoylcardiolipin (B. subtilis)  (cytosol)

51. Glycerophosphodiester phosphodiesterase (Glycerophosphoglycerol), EC 3.1.4.46
   H2O + Glycerophosphoglycerol ⇌ H+ + Glycerol-3-phosphate + Glycerol  (cytosol)
   Genes: 47715__SBML_DOTuSBML_DOT__peg_._257 or 47715__SBML_DOTuSBML_DOT__peg_._409 or 47715__SBML_DOTuSBML_DOT__peg_._901

52. isopentadecanoyl-CDPdiacylglycerol:sn-glycerol-3-phosphate 3-phosphatidyltransferase, EC 2.7.8.5
   Glycerol-3-phosphate + CDP-1,2-diisopentadecanoylglycerol ⇌ CMP + Diisopentadecanoylphosphatidylglycerophosphate  (cytosol)
   Genes: 47715__SBML_DOTuSBML_DOT__peg_._2773

53. anteisopentadecanoyl-CDPdiacylglycerol:sn-glycerol-3-phosphate 3-phosphatidyltransferase, EC 2.7.8.5
   Glycerol-3-phosphate + CDP-1,2-dianteisopentadecanoylglycerol ⇌ CMP + Dianteisopentadecanoylphosphatidylglycerophosphate  (cytosol)
   Genes: 47715__SBML_DOTuSBML_DOT__peg_._2773

54. Phosphatidylglycerol synthase (n-C16:0), EC 2.7.8.5
   Glycerol-3-phosphate + CDP-1,2-dihexadecanoylglycerol ⇌ CMP + Phosphatidylglycerophosphate dihexadecanoyl  (cytosol)
   Genes: 47715__SBML_DOTuSBML_DOT__peg_._2773

55. Phosphatidylglycerol synthase (n-C18:1), EC 2.7.8.5
   Glycerol-3-phosphate + CDP-1,2-dioctadec-11-enoylglycerol ⇌ CMP + Phosphatidylglycerophosphate dioctadec-11-enoyl  (cytosol)
   Genes: 47715__SBML_DOTuSBML_DOT__peg_._2773

56. isohexadecanoyl-CDPdiacylglycerol:sn-glycerol-3-phosphate 3-phosphatidyltransferase, EC 2.7.8.5
   Glycerol-3-phosphate + CDP-1,2-diisohexadecanoylglycerol ⇌ CMP + Diisohexadecanoylphosphatidylglycerophosphate  (cytosol)
   Genes: 47715__SBML_DOTuSBML_DOT__peg_._2773

57. glycerol-3-phosphate dehydrogenase (menaquinone-8), EC 1.1.99.5
   Glycerol-3-phosphate + Menaquinone 8 → Glycerone-phosphate + Menaquinol 8  (cytosol)
   Genes: 47715__SBML_DOTuSBML_DOT__peg_._2271

58. Phosphatidylglycerol synthase (n-C18:0), EC 2.7.8.5
   Glycerol-3-phosphate + CDP-1,2-dioctadecanoylglycerol ⇌ CMP + Phosphatidylglycerophosphate dioctadecanoyl  (cytosol)
   Genes: 47715__SBML_DOTuSBML_DOT__peg_._2773

59. Phosphatidylglycerol synthase (n-C14:1), EC 2.7.8.5
   Glycerol-3-phosphate + CDP-1,2-ditetradec-7-enoylglycerol ⇌ CMP + Phosphatidylglycerophosphate ditetradec-7-enoyl  (cytosol)
   Genes: 47715__SBML_DOTuSBML_DOT__peg_._2773

60. Phosphatidylglycerol synthase (n-C14:0), EC 2.7.8.5
   Glycerol-3-phosphate + CDP-1,2-ditetradecanoylglycerol ⇌ CMP + Phosphatidylglycerophosphate ditetradecanoyl  (cytosol)
   Genes: 47715__SBML_DOTuSBML_DOT__peg_._2773

61. isoheptadecanoyl-CDPdiacylglycerol:sn-glycerol-3-phosphate 3-phosphatidyltransferase, EC 2.7.8.5
   Glycerol-3-phosphate + CDP-1,2-diisoheptadecanoylglycerol ⇌ CMP + Diisoheptadecanoylphosphatidylglycerophosphate  (cytosol)
   Genes: 47715__SBML_DOTuSBML_DOT__peg_._2773

62. isoheptadecanoyl-Phosphatidylglycerophosphate phosphohydrolase, EC 3.1.3.27
   H2O + Diisoheptadecanoylphosphatidylglycerophosphate → Phosphate + H+ + Diisoheptadecanoylphosphatidylglycerol  (cytosol)

63. isoheptadecanoyl-cardiolipin synthase
   2 Diisoheptadecanoylphosphatidylglycerol → Glycerol + Isoheptadecanoylcardiolipin (B. subtilis)  (cytosol)

64. isotetradecanoyl-CDPdiacylglycerol:sn-glycerol-3-phosphate 3-phosphatidyltransferase, EC 2.7.8.5
   Glycerol-3-phosphate + CDP-1,2-diisotetradecanoylglycerol ⇌ CMP + Diisotetradecanoylphosphatidylglycerophosphate  (cytosol)
   Genes: 47715__SBML_DOTuSBML_DOT__peg_._2773

65. Phosphatidylglycerol synthase (n-C12:0), EC 2.7.8.5
   Glycerol-3-phosphate + CDP-1,2-didodecanoylglycerol ⇌ CMP + Phosphatidylglycerophosphate didodecanoyl  (cytosol)
   Genes: 47715__SBML_DOTuSBML_DOT__peg_._2773

66. Phosphatidylglycerol synthase (n-C16:1), EC 2.7.8.5
   Glycerol-3-phosphate + CDP-1,2-dihexadec-9-enoylglycerol ⇌ CMP + Phosphatidylglycerophosphate dihexadec-9-enoyl  (cytosol)
   Genes: 47715__SBML_DOTuSBML_DOT__peg_._2773

67. isoheptadecanoyl-glycerol-3-phosphate O-acyltransferase, EC 2.3.1.15
   Glycerol-3-phosphate + fa11coa → CoA + 1-isoheptadecanoyl-sn-glycerol 3-phosphate  (cytosol)

68. isoheptadecanoyl-1-acylglycerol-3-phosphate O-acyltransferase, EC 2.3.1.51
   fa11coa + 1-isoheptadecanoyl-sn-glycerol 3-phosphate → CoA + H+ + 1,2-diisoheptadecanoyl-sn-glycerol 3-phosphate  (cytosol)

69. isoheptadecanoyl-Diacylglycerol kinase, EC 2.7.1.107
   ATP + 1,2-Diisoheptadecanoyl-sn-glycerol ⇌ ADP + 1,2-diisoheptadecanoyl-sn-glycerol 3-phosphate  (cytosol)
   Genes: 47715__SBML_DOTuSBML_DOT__peg_._1610

70. isoheptadecanoyl-phosphatidate cytidylyltransferase, EC 2.7.7.41
   CTP + 1,2-diisoheptadecanoyl-sn-glycerol 3-phosphate ⇌ PPi + H+ + CDP-1,2-diisoheptadecanoylglycerol  (cytosol)
   Genes: 47715__SBML_DOTuSBML_DOT__peg_._673

71. isoheptadecanoyl-CDPdiacylglycerol-serine O-phosphatidyltransferase, EC 2.7.8.8
   L-Serine + CDP-1,2-diisoheptadecanoylglycerol → CMP + 2 H+ + Diisoheptadecanoylphosphatidylserine  (cytosol)

72. isoheptadecanoyl-phosphatidylserine decarboxylase, EC 4.1.1.65
   2 H+ + Diisoheptadecanoylphosphatidylserine → CO2 + Diisoheptadecanoylphosphatidylethanolamine  (cytosol)

73. Lysophospholipase L2 (2-acylglycerophosphotidate, n-C18:0), EC 3.1.1.5
   2 H+ + Glycerol-3-phosphate + ocdca → H2O + 2-octadecanoyl-sn-glycerol 3-phosphate  (cytosol)

74. Phospholipase A1 (phosphatidate, n-C18:0) (periplasm), EC 3.1.1.32
   H+ + ocdca + 2-octadecanoyl-sn-glycerol 3-phosphate → H2O + 1,2-dioctadecanoyl-sn-glycerol 3-phosphate  (cytosol)

75. CDP-diacylglycerol synthetase (n-C18:0), EC 2.7.7.41
   CTP + 1,2-dioctadecanoyl-sn-glycerol 3-phosphate ⇌ PPi + H+ + CDP-1,2-dioctadecanoylglycerol  (cytosol)
   Genes: 47715__SBML_DOTuSBML_DOT__peg_._673

76. diacylglycerol kinase (n-C18:0), EC 2.7.1.107
   ATP + 1,2-Diacyl-sn-glycerol dioctadecanoyl ⇌ ADP + 1,2-dioctadecanoyl-sn-glycerol 3-phosphate  (cytosol)
   Genes: 47715__SBML_DOTuSBML_DOT__peg_._1610

77. anteisoheptadecanoyl-CDPdiacylglycerol-serine O-phosphatidyltransferase, EC 2.7.8.8
   L-Serine + CDP-1,2-dianteisoheptadecanoylglycerol → CMP + 2 H+ + Dianteisoheptadecanoylphosphatidylserine  (cytosol)

78. anteisoheptadecanoyl-phosphatidylserine decarboxylase, EC 4.1.1.65
   2 H+ + Dianteisoheptadecanoylphosphatidylserine → CO2 + Dianteisoheptadecanoylphosphatidylethanolamine  (cytosol)

79. 12-methyl-tetra-decanoyl-ACP:[acyl-carrier-protein] transferase, EC 2.3.1.0
   CoA + 2 H+ + 12-methyl-tetra-decanoyl-ACP ⇌ fa4coa + ACP  (cytosol)
   Genes: 47715__SBML_DOTuSBML_DOT__peg_._1243

80. 12-methyl-tridecanoyl-ACP:[acyl-carrier-protein] transferase, EC 2.3.1.0
   CoA + 2 H+ + 12-methyl-tridecanoyl-ACP ⇌ fa1coa + ACP  (cytosol)
   Genes: 47715__SBML_DOTuSBML_DOT__peg_._1243

81. 15-methyl-hexa-decanoyl-ACP:[acyl-carrier-protein] transferase, EC 2.3.1.0
   CoA + 2 H+ + 15-methyl-hexa-decanoyl-ACP ⇌ fa11coa + ACP  (cytosol)
   Genes: 47715__SBML_DOTuSBML_DOT__peg_._1243

82. 3-methylbutanoyl-CoA:[acyl-carrier-protein] transferase, EC 2.3.1.0
   Isovaleryl-CoA + ACP ⇌ CoA + H+ + isovaleryl-ACP  (cytosol)
   Genes: 47715__SBML_DOTuSBML_DOT__peg_._1243

83. 3-methylbutanoyl-ACP:malonyl-[acyl-carrier-protein] C-acyltransferase (decarboxylating), EC 2.3.1.0
   Malonyl-acyl-carrierprotein- + isovaleryl-ACP → CO2 + ACP + 5-methyl-3-oxo-hexanoyl-ACP  (cytosol)
   Genes: 47715__SBML_DOTuSBML_DOT__peg_._1241 and 47715__SBML_DOTuSBML_DOT__peg_._1246

84. 5-methyl-3-oxo-hexanoyl-ACP:NADP+ oxidoreductase, EC 1.1.1.0
   NADPH + H+ + 5-methyl-3-oxo-hexanoyl-ACP → NADP + 5-methyl-3-hydroxy-hexanoyl-ACP  (cytosol)

85. 5-methyl-3-hydroxy-hexanoyl-ACP hydro-lyase, EC 4.2.1.0
   5-methyl-3-hydroxy-hexanoyl-ACP → H2O + 5-methyl-trans-hex-2-enoyl-ACP  (cytosol)

86. 5-methyl-trans-hex-2-enoyl-ACP:NADP+ oxidoreductase (A-specific), EC 1.3.1.0
   NADPH + H+ + 5-methyl-trans-hex-2-enoyl-ACP → NADP + 5-methyl-hexanoyl-ACP  (cytosol)

87. 5-methyl-hexanoyl-ACP:malonyl-[acyl-carrier-protein] C-acyltransferase (decarboxylating), EC 2.3.1.0
   Malonyl-acyl-carrierprotein- + 5-methyl-hexanoyl-ACP → CO2 + ACP + 7-methyl-3-oxo-octanoyl-ACP  (cytosol)
   Genes: 47715__SBML_DOTuSBML_DOT__peg_._1241 and 47715__SBML_DOTuSBML_DOT__peg_._1246

88. 7-methyl-3-oxo-octanoyl-ACP:NADP+ oxidoreductase, EC 1.1.1.0
   NADPH + H+ + 7-methyl-3-oxo-octanoyl-ACP → NADP + 7-methyl-3-hydroxy-octanoyl-ACP  (cytosol)

89. 7-methyl-3-hydroxy-octanoyl-ACP hydro-lyase, EC 4.2.1.0
   7-methyl-3-hydroxy-octanoyl-ACP → H2O + 7-methyl-trans-oct-2-enoyl-ACP  (cytosol)

90. 7-methyl-trans-oct-2-enoyl-ACP:NADP+ oxidoreductase (A-specific), EC 1.3.1.0
   NADPH + H+ + 7-methyl-trans-oct-2-enoyl-ACP → NADP + 7-methyl-octanoyl-ACP  (cytosol)

91. 7-methyl-octanoyl-ACP:malonyl-[acyl-carrier-protein] C-acyltransferase (decarboxylating), EC 2.3.1.0
   Malonyl-acyl-carrierprotein- + 7-methyl-octanoyl-ACP → CO2 + ACP + 9-methyl-3-oxo-decanoyl-ACP  (cytosol)
   Genes: 47715__SBML_DOTuSBML_DOT__peg_._1241 and 47715__SBML_DOTuSBML_DOT__peg_._1246

92. 9-methyl-3-oxo-decanoyl-ACP:NADP+ oxidoreductase, EC 1.1.1.0
   NADPH + H+ + 9-methyl-3-oxo-decanoyl-ACP → NADP + 9-methyl-3-hydroxy-decanoyl-ACP  (cytosol)

93. 9-methyl-3-hydroxy-decanoyl-ACP hydro-lyase, EC 4.2.1.0
   9-methyl-3-hydroxy-decanoyl-ACP → H2O + 9-methyl-trans-dec-2-enoyl-ACP  (cytosol)

94. 9-methyl-trans-dec-2-enoyl-ACP:NADP+ oxidoreductase (A-specific), EC 1.3.1.0
   NADPH + H+ + 9-methyl-trans-dec-2-enoyl-ACP → NADP + 9-methyl-decanoyl-ACP  (cytosol)

95. 9-methyl-decanoyl-ACP:malonyl-[acyl-carrier-protein] C-acyltransferase (decarboxylating), EC 2.3.1.0
   Malonyl-acyl-carrierprotein- + 9-methyl-decanoyl-ACP → CO2 + ACP + 11-methyl-3-oxo-dodecanoyl-ACP  (cytosol)
   Genes: 47715__SBML_DOTuSBML_DOT__peg_._1241 and 47715__SBML_DOTuSBML_DOT__peg_._1246

96. 11-methyl-3-oxo-dodecanoyl-ACP:NADP+ oxidoreductase, EC 1.1.1.0
   NADPH + H+ + 11-methyl-3-oxo-dodecanoyl-ACP → NADP + 11-methyl-3-hydroxy-dodecanoyl-ACP  (cytosol)

97. 11-methyl-3-hydroxy-dodecanoyl-ACP hydro-lyase, EC 4.2.1.0
   11-methyl-3-hydroxy-dodecanoyl-ACP → H2O + 11-methyl-trans-dodec-2-enoyl-ACP  (cytosol)

98. 11-methyl-trans-dodec-2-enoyl-ACP:NADP+ oxidoreductase (A-specific), EC 1.3.1.0
   NADPH + H+ + 11-methyl-trans-dodec-2-enoyl-ACP → NADP + 11-methyl-dodecanoyl-ACP  (cytosol)

99. 11-methyl-dodecanoyl-ACP:malonyl-[acyl-carrier-protein] C-acyltransferase (decarboxylating), EC 2.3.1.0
   Malonyl-acyl-carrierprotein- + 11-methyl-dodecanoyl-ACP → CO2 + ACP + 13-methyl-3-oxo-tetra-decanoyl-ACP  (cytosol)
   Genes: 47715__SBML_DOTuSBML_DOT__peg_._1241 and 47715__SBML_DOTuSBML_DOT__peg_._1246

100. 13-methyl-3-oxo-tetra-decanoyl-ACP:NADP+ oxidoreductase, EC 1.1.1.0
   NADPH + H+ + 13-methyl-3-oxo-tetra-decanoyl-ACP → NADP + 13-methyl-3-hydroxy-tetra-decanoyl-ACP  (cytosol)

101. 13-methyl-3-hydroxy-tetra-decanoyl-ACP hydro-lyase, EC 4.2.1.0
   13-methyl-3-hydroxy-tetra-decanoyl-ACP → H2O + 13-methyl-trans-tetra-dec-2-enoyl-ACP  (cytosol)

102. 13-methyl-trans-tetra-dec-2-enoyl-ACP:NAD+ oxidoreductase (A-specific), EC 1.3.1.0
   NADH + H+ + 13-methyl-trans-tetra-dec-2-enoyl-ACP → NAD + 13-methyl-tetra-decanoyl-ACP  (cytosol)

103. 13-methyl-tetra-decanoyl-ACP:malonyl-[acyl-carrier-protein] C-acyltransferase (decarboxylating), EC 2.3.1.0
   Malonyl-acyl-carrierprotein- + 13-methyl-tetra-decanoyl-ACP → CO2 + ACP + 15-methyl-3-oxo-hexa-decanoyl-ACP  (cytosol)
   Genes: 47715__SBML_DOTuSBML_DOT__peg_._1241 and 47715__SBML_DOTuSBML_DOT__peg_._1246

104. 15-methyl-3-oxo-hexa-decanoyl-ACP:NADP+ oxidoreductase, EC 1.1.1.0
   NADPH + H+ + 15-methyl-3-oxo-hexa-decanoyl-ACP → NADP + 15-methyl-3-hydroxy-hexa-decanoyl-ACP  (cytosol)

105. 15-methyl-3-hydroxy-hexa-decanoyl-ACP hydro-lyase, EC 4.2.1.0
   15-methyl-3-hydroxy-hexa-decanoyl-ACP → H2O + 15-methyl-trans-hexa-dec-2-enoyl-ACP  (cytosol)

106. 15-methyl-trans-hexa-dec-2-enoyl-ACP:NADP+ oxidoreductase (A-specific), EC 1.3.1.0
   NADPH + H+ + 15-methyl-trans-hexa-dec-2-enoyl-ACP → NADP + 15-methyl-hexa-decanoyl-ACP  (cytosol)

107. 4-methyl-3-oxo-hexanoyl-ACP:NADP+ oxidoreductase, EC 1.1.1.0
   NADPH + H+ + 4-methyl-3-oxo-hexanoyl-ACP → NADP + 4-methyl-3-hydroxy-hexanoyl-ACP  (cytosol)

108. 4-methyl-3-hydroxy-hexanoyl-ACP hydro-lyase, EC 4.2.1.0
   4-methyl-3-hydroxy-hexanoyl-ACP → H2O + 4-methyl-trans-hex-2-enoyl-ACP  (cytosol)

109. 4-methyl-trans-hex-2-enoyl-ACP:NAD+ oxidoreductase (A-specific), EC 1.3.1.0
   NADH + H+ + 4-methyl-trans-hex-2-enoyl-ACP → NAD + 4-methyl-hexanoyl-ACP  (cytosol)

110. 4-methyl-hexanoyl-ACP:malonyl-[acyl-carrier-protein] C-acyltransferase (decarboxylating), EC 2.3.1.0
   Malonyl-acyl-carrierprotein- + 4-methyl-hexanoyl-ACP → CO2 + ACP + 6-methyl-3-oxo-octanoyl-ACP  (cytosol)
   Genes: 47715__SBML_DOTuSBML_DOT__peg_._1241 and 47715__SBML_DOTuSBML_DOT__peg_._1246

111. 6-methyl-3-oxo-octanoyl-ACP:NADP+ oxidoreductase, EC 1.1.1.0
   NADPH + H+ + 6-methyl-3-oxo-octanoyl-ACP → NADP + 6-methyl-3-hydroxy-octanoyl-ACP  (cytosol)

112. 6-methyl-3-hydroxy-octanoyl-ACP hydro-lyase, EC 4.2.1.0
   6-methyl-3-hydroxy-octanoyl-ACP → H2O + 6-methyl-trans-oct-2-enoyl-ACP  (cytosol)

113. 6-methyl-trans-oct-2-enoyl-ACP:NADP+ oxidoreductase (A-specific), EC 1.3.1.0
   NADPH + H+ + 6-methyl-trans-oct-2-enoyl-ACP → NADP + 6-methyl-octanoyl-ACP  (cytosol)

114. 6-methyl-octanoyl-ACP:malonyl-[acyl-carrier-protein] C-acyltransferase (decarboxylating), EC 2.3.1.0
   Malonyl-acyl-carrierprotein- + 6-methyl-octanoyl-ACP → CO2 + ACP + 8-methyl-3-oxo-decanoyl-ACP  (cytosol)
   Genes: 47715__SBML_DOTuSBML_DOT__peg_._1241 and 47715__SBML_DOTuSBML_DOT__peg_._1246

115. 8-methyl-3-oxo-decanoyl-ACP:NADP+ oxidoreductase, EC 1.1.1.0
   NADPH + H+ + 8-methyl-3-oxo-decanoyl-ACP → NADP + 8-methyl-3-hydroxy-decanoyl-ACP  (cytosol)

116. 8-methyl-3-hydroxy-decanoyl-ACP hydro-lyase, EC 4.2.1.0
   8-methyl-3-hydroxy-decanoyl-ACP → H2O + 8-methyl-trans-dec-2-enoyl-ACP  (cytosol)

117. 8-methyl-trans-dec-2-enoyl-ACP:NADP+ oxidoreductase (A-specific), EC 1.3.1.0
   NADPH + H+ + 8-methyl-trans-dec-2-enoyl-ACP → NADP + 8-methyl-decanoyl-ACP  (cytosol)

118. 8-methyl-decanoyl-ACP:malonyl-[acyl-carrier-protein] C-acyltransferase (decarboxylating), EC 2.3.1.0
   Malonyl-acyl-carrierprotein- + 8-methyl-decanoyl-ACP → CO2 + ACP + 10-methyl-3-oxo-dodecanoyl-ACP  (cytosol)
   Genes: 47715__SBML_DOTuSBML_DOT__peg_._1241 and 47715__SBML_DOTuSBML_DOT__peg_._1246

119. 10-methyl-3-oxo-dodecanoyl-ACP:NADP+ oxidoreductase, EC 1.1.1.0
   NADPH + H+ + 10-methyl-3-oxo-dodecanoyl-ACP → NADP + 10-methyl-3-hydroxy-dodecanoyl-ACP  (cytosol)

120. 10-methyl-3-hydroxy-dodecanoyl-ACP hydro-lyase, EC 4.2.1.0
   10-methyl-3-hydroxy-dodecanoyl-ACP → H2O + 10-methyl-trans-dodec-2-enoyl-ACP  (cytosol)

121. 10-methyl-trans-dodec-2-enoyl-ACP:NADP+ oxidoreductase (A-specific), EC 1.3.1.0
   NADPH + H+ + 10-methyl-trans-dodec-2-enoyl-ACP → NADP + 10-methyl-dodecanoyl-ACP  (cytosol)

122. 10-methyl-dodecanoyl-ACP:malonyl-[acyl-carrier-protein] C-acyltransferase (decarboxylating), EC 2.3.1.0
   Malonyl-acyl-carrierprotein- + 10-methyl-dodecanoyl-ACP → CO2 + ACP + 12-methyl-3-oxo-tetra-decanoyl-ACP  (cytosol)
   Genes: 47715__SBML_DOTuSBML_DOT__peg_._1241 and 47715__SBML_DOTuSBML_DOT__peg_._1246

123. 12-methyl-3-oxo-tetra-decanoyl-ACP:NADP+ oxidoreductase, EC 1.1.1.0
   NADPH + H+ + 12-methyl-3-oxo-tetra-decanoyl-ACP → NADP + 12-methyl-3-hydroxy-tetra-decanoyl-ACP  (cytosol)

124. 12-methyl-3-hydroxy-tetra-decanoyl-ACP hydro-lyase, EC 4.2.1.0
   12-methyl-3-hydroxy-tetra-decanoyl-ACP → H2O + 12-methyl-trans-tetra-dec-2-enoyl-ACP  (cytosol)

125. 12-methyl-trans-tetra-dec-2-enoyl-ACP:NAD+ oxidoreductase (A-specific), EC 1.3.1.0
   NADH + H+ + 12-methyl-trans-tetra-dec-2-enoyl-ACP → NAD + 12-methyl-tetra-decanoyl-ACP  (cytosol)

126. 12-methyl-tetra-decanoyl-ACP:malonyl-[acyl-carrier-protein] C-acyltransferase (decarboxylating), EC 2.3.1.0
   Malonyl-acyl-carrierprotein- + 12-methyl-tetra-decanoyl-ACP → CO2 + ACP + 14-methyl-3-oxo-hexa-decanoyl-ACP  (cytosol)
   Genes: 47715__SBML_DOTuSBML_DOT__peg_._1241 and 47715__SBML_DOTuSBML_DOT__peg_._1246

127. 14-methyl-3-oxo-hexa-decanoyl-ACP:NADP+ oxidoreductase, EC 1.1.1.0
   NADPH + H+ + 14-methyl-3-oxo-hexa-decanoyl-ACP → NADP + 14-methyl-3-hydroxy-hexa-decanoyl-ACP  (cytosol)

128. 14-methyl-3-hydroxy-hexa-decanoyl-ACP hydro-lyase, EC 4.2.1.0
   14-methyl-3-hydroxy-hexa-decanoyl-ACP → H2O + 14-methyl-trans-hexa-dec-2-enoyl-ACP  (cytosol)

129. 14-methyl-trans-hexa-dec-2-enoyl-ACP:NADP+ oxidoreductase (A-specific), EC 1.3.1.0
   NADPH + H+ + 14-methyl-trans-hexa-dec-2-enoyl-ACP → NADP + 14-methyl-hexa-decanoyl-ACP  (cytosol)

130. DNA replication
   → DNA replication  (cytosol)
   Genes: (47715__SBML_DOTuSBML_DOT__peg_._1374 or 47715__SBML_DOTuSBML_DOT__peg_._1376) and 47715__SBML_DOTuSBML_DOT__peg_._1366 and 47715__SBML_DOTuSBML_DOT__peg_._1367 and 47715__SBML_DOTuSBML_DOT__peg_._1371 and 47715__SBML_DOTuSBML_DOT__peg_._1372 and 47715__SBML_DOTuSBML_DOT__peg_._1497 and 47715__SBML_DOTuSBML_DOT__peg_._1498 and 47715__SBML_DOTuSBML_DOT__peg_._1505 and 47715__SBML_DOTuSBML_DOT__peg_._1526 and 47715__SBML_DOTuSBML_DOT__peg_._1536 and 47715__SBML_DOTuSBML_DOT__peg_._1537 and 47715__SBML_DOTuSBML_DOT__peg_._1544 and 47715__SBML_DOTuSBML_DOT__peg_._218 and 47715__SBML_DOTuSBML_DOT__peg_._2288 and 47715__SBML_DOTuSBML_DOT__peg_._474 and 47715__SBML_DOTuSBML_DOT__peg_._480 and 47715__SBML_DOTuSBML_DOT__peg_._490 and 47715__SBML_DOTuSBML_DOT__peg_._510 and 47715__SBML_DOTuSBML_DOT__peg_._769

131. ATP:guanidinoethyyl-methyl-phosphate phosphotransferase, EC 2.7.3.7
   ATP + Guanidinoethyl methyl phosphate ⇌ ADP + H+ + N'-Phosphoguanidinoethyl methyl phosphate  (cytosol)
   Genes: 47715__SBML_DOTuSBML_DOT__peg_._2824

132. ATP:D-ribose-5-phosphate 1-phosphotransferase, EC 2.7.1.18
   ATP + H+ + ribose-5-phosphate ⇌ ADP + Ribose 1,5-bisphosphate  (cytosol)
   Genes: 47715__SBML_DOTuSBML_DOT__peg_._1941

133. isopentadecanoyl-lipoteichoic acid synthesis (n=24), linked, glucose substituted, EC 2.4.1.52
   24 UDP-glucose + Isopentadecanoyllipoteichoic acid (n=24), linked, unsubstituted ⇌ 24 UDP + Isopentadecanoyllipoteichoic acid (n=24), linked, glucose substituted  (cytosol)
   Genes: 47715__SBML_DOTuSBML_DOT__peg_._2203 or 47715__SBML_DOTuSBML_DOT__peg_._2204 or 47715__SBML_DOTuSBML_DOT__peg_._83 or 47715__SBML_DOTuSBML_DOT__peg_._84

134. rxn03463, EC 2.4.99.8
   CMP-N-acetylneuraminate + GT1a ⇌ CMP + H+ + GQ1  (cytosol)
   Genes: 47715__SBML_DOTuSBML_DOT__peg_._697

135. Acylneuraminyl hydrolase, EC 3.2.1.18
   Neu5Ac + GT1b ⇌ H2O + GQ1  (cytosol)
   Genes: 47715__SBML_DOTuSBML_DOT__peg_._2466

136. Lactose galactohydrolase, EC 3.2.1.108, 3.2.1.23
   H2O + LACT ⇌ D-Glucose + Galactose  (cytosol)
   Genes: 47715__SBML_DOTuSBML_DOT__peg_._77 or 47715__SBML_DOTuSBML_DOT__peg_._77

137. Maltodextrin glucosidase (maltopentaose)
   H2O + Maltopentaose ⇌ D-Glucose + Maltotetraose  (cytosol)
   Genes: 47715__SBML_DOTuSBML_DOT__peg_._1750 or 47715__SBML_DOTuSBML_DOT__peg_._587 or 47715__SBML_DOTuSBML_DOT__peg_._958

138. D-Glucose-1-phosphate:D-glucose-1-phosphate 6-phosphotransferase, EC 2.7.1.41
   2 H+ + 2 Glucose-1-phosphate ⇌ D-Glucose + D-glucose-1,6-biphosphate  (cytosol)
   Genes: 47715__SBML_DOTuSBML_DOT__peg_._169 or 47715__SBML_DOTuSBML_DOT__peg_._942

139. Maltodextrin glucosidase (maltohexaose)
   H2O + Maltohexaose ⇌ D-Glucose + Maltopentaose  (cytosol)
   Genes: 47715__SBML_DOTuSBML_DOT__peg_._1750 or 47715__SBML_DOTuSBML_DOT__peg_._587 or 47715__SBML_DOTuSBML_DOT__peg_._958

140. Maltodextrin glucosidase (maltotetraose)
   H2O + Maltotetraose ⇌ D-Glucose + Amylotriose  (cytosol)
   Genes: 47715__SBML_DOTuSBML_DOT__peg_._1750 or 47715__SBML_DOTuSBML_DOT__peg_._587 or 47715__SBML_DOTuSBML_DOT__peg_._958

141. D-glucose aldose-ketose-isomerase, EC 5.3.1.5
   D-Glucose ⇌ D-Fructose  (cytosol)
   Genes: 47715__SBML_DOTuSBML_DOT__peg_._1964 or 47715__SBML_DOTuSBML_DOT__peg_._295

142. Maltodextrin glucosidase (maltoheptaose)
   H2O + Maltoheptaose ⇌ D-Glucose + Maltohexaose  (cytosol)
   Genes: 47715__SBML_DOTuSBML_DOT__peg_._1750 or 47715__SBML_DOTuSBML_DOT__peg_._587 or 47715__SBML_DOTuSBML_DOT__peg_._958

143. beta-glucosidase (methyl-alpha-D-glucoside), EC 3.2.1.21
   H2O + alpha-Methyl-D-glucoside ⇌ D-Glucose + Methanol  (cytosol)
   Genes: 47715__SBML_DOTuSBML_DOT__peg_._2466

144. beta-glucosidase, EC 3.2.1.21
   H2O + beta-Methylglucoside ⇌ D-Glucose + Methanol  (cytosol)
   Genes: 47715__SBML_DOTuSBML_DOT__peg_._2466

145. Gal-beta1->3GalNAc-beta1->4Gal-beta1->4Glc-beta1->1'Cer galactohydrolase, EC 3.2.1.23
   H2O + GA1 ⇌ Galactose + GA2  (cytosol)
   Genes: 47715__SBML_DOTuSBML_DOT__peg_._77

146. rxn06752, EC 3.2.1.18
   H2O + GM2 ⇌ Neu5Ac + GA2  (cytosol)
   Genes: 47715__SBML_DOTuSBML_DOT__peg_._2466

147. rxn06394, EC 3.2.1.18
   Neu5Ac + LacCer ⇌ H2O + GM3  (cytosol)
   Genes: 47715__SBML_DOTuSBML_DOT__peg_._2466

148. rxn03467, EC 3.2.1.18
   H2O + GT1b ⇌ Neu5Ac + GD1b  (cytosol)
   Genes: 47715__SBML_DOTuSBML_DOT__peg_._2466

149. rxn06760, EC 3.2.1.18
   Neu5Ac + GM1 ⇌ H2O + GD1a  (cytosol)
   Genes: 47715__SBML_DOTuSBML_DOT__peg_._2466

150. rxn03185, EC 2.4.99.8
   CMP-N-acetylneuraminate + GD1a ⇌ CMP + H+ + GT1b  (cytosol)
   Genes: 47715__SBML_DOTuSBML_DOT__peg_._697

151. rxn06759, EC 2.4.99.8
   CMP-N-acetylneuraminate + GM1 ⇌ CMP + H+ + GD1b  (cytosol)
   Genes: 47715__SBML_DOTuSBML_DOT__peg_._697

152. ATP:nucleoside-phosphate phosphotransferase, EC 2.7.4.4
   ATP + Nucleoside phosphate ⇌ ADP + NDP  (cytosol)
   Genes: 47715__SBML_DOTuSBML_DOT__peg_._513

153. myristoyl-lipoteichoic acid synthesis (n=24), unlinked, D-alanine substituted
   24 ATP + 24 D-Alanine + Myristoyllipoteichoic acid (n=24), linked, unsubstituted → 24 PPi + 24 AMP + 50 H+ + Myristoyllipoteichoic acid (n=24), linked, D-alanine substituted  (cytosol)
   Genes: 47715__SBML_DOTuSBML_DOT__peg_._883